Nitrogen cycle - Uruburuella testudinis
KEGG pathway ute01310
Organism: Uruburuella testudinis (Prokaryotes > Bacteria > Betaproteobacteria > Uruburuella)
Derived from the reference map by orthology, which does not show that the pathway is active here.
Only part of this genome's gene assignments is listed here.
Class: Pathway map

This map is essentially the same as map00910 Nitrogen metabolism, but an emphasis here is how chemical compounds are transformed as a biogeochemical cycle and how different microorganisms are involved in specific transformation processes represented by KEGG module M numbers. They include: nitrogen fixation of converting atmospheric nitrogen to ammonia by diazotrophs, such as Rhizobium and Klebsiella, nitrification or oxidation of ammonia to nitrite and nitrate by denitrifying bacteria, such as Nitrosospira, denitrification or reduction of nitrate ultimately to molecular nitrogen by denitrifying bacteria, such as Pseudomonas, dissimilatory nitrate reduction from nitrate to ammonia by many bacteria including Enterobacteria, and annamox or anaerobic ammonium oxidation for conversion of nitrite and ammonium ion directly to molecular nitrogen by certain Planctomycetota. In the nitrogen cycle, eukaryotes are involved only in the energy-consuming assimilatory nitrate reduction. More details of organism groups responsible for each transformation step can be viewed from Taxonomy mapping.

Dissimilatory nitrate reduction, nitrate => ammonia (module M00530, complete in this genome):
1) Nitrate => Nitrite. Nitrite + Acceptor + H2O <=> Nitrate + Reduced acceptor (R00798, EC 1.7.99.-). Catalysed by nitrate reductase / nitrite oxidoreductase, alpha subunit: LVJ83_07390; nitrate reductase / nitrite oxidoreductase, beta subunit: narH (LVJ83_07385); nitrate reductase gamma subunit: narI (LVJ83_07375). Alternatively: Nitrate + Hydroquinone <=> Nitrite + Quinone + H2O (R09497, EC 1.7.5.1). Catalysed by nitrate reductase / nitrite oxidoreductase, alpha subunit: LVJ83_07390; nitrate reductase / nitrite oxidoreductase, beta subunit: narH; nitrate reductase gamma subunit: narI.
2) Nitrite => Ammonia. Ammonia + 3 NAD+ + 2 H2O <=> Nitrite + 3 NADH + 3 H+ (R00787, EC 1.7.1.15). Catalysed by nitrite reductase (NADH) large subunit: nirB (LVJ83_07440); nitrite reductase (NADH) small subunit: nirD (LVJ83_07435).

Denitrification, nitrate => nitrogen (module M00529, partly present):
1) Nitrate => Nitrite. Reaction R00798 (LVJ83_07390, narH, narI), as in step 1 of module M00530.
2) Nitrite => Nitric oxide. Nitric oxide + H2O + Ferricytochrome c <=> Nitrite + Ferrocytochrome c + H+ (R00783, EC 1.7.2.1). Catalysed by nitrite reductase (NO-forming): nirK (LVJ83_10110). Alternatively: Nitric oxide + H2O + Oxidized azurin <=> Nitrite + Reduced azurin + H+ (R00785, EC 1.7.2.1). Catalysed by nitrite reductase (NO-forming): nirK.
3) Nitric oxide => Nitrous oxide. 2 Nitric oxide + 2 Ferrocytochrome c + 2 H+ <=> Nitrous oxide + 2 Ferricytochrome c + H2O (R00294, EC 1.7.2.5). Catalysed by nitric oxide reductase subunit B: LVJ83_10115.
4) Nitrous oxide => Nitrogen. Nitrogen + 2 Ferricytochrome c + H2O <=> Nitrous oxide + 2 Ferrocytochrome c + 2 H+ (R02804, EC 1.7.2.4). Catalysed by nitrous-oxide reductase: nosZ (LVJ83_02835).

Modules complete in this genome:
* Dissimilatory nitrate reduction, nitrate => ammonia (M00530)
